Cell Envelope Biosynthesis in an organism or community that the file does not name
Subsystem of P1_H7 (Mvgnu/glyclact), a genome-scale metabolic model of an organism or community that the file does not name. It holds 52 reactions and 36 genes.
The model file names no subsystems; reactions are grouped by the subsystem or pathway that their identifiers have in BiGG, VMH, KEGG or MetaCyc, so a group may be only a fragment of its pathway.

1. 3-hydroxyacyl-[acyl-carrier-protein] dehydratase (n-C8:0), EC 2.3.1.-, 2.3.1.85, 2.3.1.86, 4.2.1.58, 4.2.1.59, 4.2.1.61
   (R)-3-Hydroxyoctanoyl-[acyl-carrier protein] -> H2O + Trans-Oct-2-enoyl-[acyl-carrier protein]  (cytosol)
   Genes: HAJMIJPP_00889 or HAJMIJPP_02839 or HAJMIJPP_03327
   KEGG R04537; MetaNetX MNXR94888

2. Enoyl-[acyl-carrier-protein] reductase (NADH) (n-C8:0), EC 2.3.1.-
   H+ + NADH + Trans-Oct-2-enoyl-[acyl-carrier protein] -> NAD+ + Octanoyl-ACP (n-C8:0ACP)  (cytosol)
   Genes: HAJMIJPP_03562
   MetaNetX MNXR97867

3. Fatty-acyl-ACP hydrolase, EC 3.1.2.21
   H2O + Octanoyl-ACP (n-C8:0ACP) -> Acyl carrier protein + H+ + Octanoate (n-C8:0)  (cytosol)
   Genes: HAJMIJPP_02163
   MetaNetX MNXR99125

4. Acyl-[acyl-carrier-protein] synthetase  (n-C14:1), EC 6.2.1.20
   Acyl carrier protein + ATP + Tetradecenoate (n-C14:1) -> AMP + Diphosphate + Cis-tetradec-7-enoyl-[acyl-carrier protein] (n-C14:1)  (cytosol)
   Genes: HAJMIJPP_03889 or (HAJMIJPP_01955 and HAJMIJPP_03889)
   MetaNetX MNXR95141

5. Fatty-acyl-ACP hydrolase, EC 3.1.2.14
   H2O + Cis-tetradec-7-enoyl-[acyl-carrier protein] (n-C14:1) -> Acyl carrier protein + H+ + Tetradecenoate (n-C14:1)  (cytosol)
   Genes: HAJMIJPP_02163
   MetaNetX MNXR99093

6. Acyl-[acyl-carrier-protein] synthetase  (n-C16:1)
   Acyl carrier protein + ATP + Hexadecenoate (n-C16:1) -> AMP + Cis-hexadec-9-enoyl-[acyl-carrier protein] (n-C16:1) + Diphosphate  (cytosol)
   Genes: HAJMIJPP_03889 or (HAJMIJPP_01955 and HAJMIJPP_03889)
   MetaNetX MNXR95143

7. Fatty-acyl-ACP hydrolase, EC 3.1.2.14
   H2O + Cis-hexadec-9-enoyl-[acyl-carrier protein] (n-C16:1) -> Acyl carrier protein + H+ + Hexadecenoate (n-C16:1)  (cytosol)
   Genes: HAJMIJPP_02163
   MetaNetX MNXR99103

8. Acyl-[acyl-carrier-protein] synthetase  (n-C12:0), EC 6.2.1.
   Acyl carrier protein + ATP + Dodecanoate (n-C12:0) -> AMP + Dodecanoyl-ACP (n-C12:0ACP) + Diphosphate  (cytosol)
   Genes: HAJMIJPP_03889 or (HAJMIJPP_01955 and HAJMIJPP_03889)
   MetaNetX MNXR95146

9. Fatty-acyl-ACP hydrolase, EC 3.1.2.21
   Dodecanoyl-ACP (n-C12:0ACP) + H2O -> Acyl carrier protein + Dodecanoate (n-C12:0) + H+  (cytosol)
   Genes: HAJMIJPP_02163
   MetaNetX MNXR99087

10. Acyl-[acyl-carrier-protein] synthetase  (n-C8:0), EC 6.2.1.
   Acyl carrier protein + ATP + Octanoate (n-C8:0) -> AMP + Octanoyl-ACP (n-C8:0ACP) + Diphosphate  (cytosol)
   Genes: HAJMIJPP_03889 or (HAJMIJPP_01955 and HAJMIJPP_03889)
   MetaNetX MNXR95148

11. Enoyl-[acyl-carrier-protein] reductase (NADPH) (n-C8:0), EC 2.3.1.86
   H+ + NADPH + Trans-Oct-2-enoyl-[acyl-carrier protein] -> NADP+ + Octanoyl-ACP (n-C8:0ACP)  (cytosol)
   Genes: HAJMIJPP_03562
   MetaNetX MNXR97868

12. D-alanine-D-alanine ligase (reversible), EC 6.3.2.4
   2 D-Alanine + ATP <-> ADP + D-Alanyl-D-alanine + H+ + Phosphate  (cytosol)
   Genes: HAJMIJPP_02189 or HAJMIJPP_02922 or HAJMIJPP_02923
   Rhea 11224, 11225; KEGG R01150; MetaNetX MNXR95678

13. UDP-N-acetylmuramoyl-L-alanyl-D-glutamyl-meso-2,6-diaminopimeloyl-D-alanyl-D-alanine synthetase, EC 6.3.2.10
   D-Alanyl-D-alanine + ATP + UDP-N-acetylmuramoyl-L-alanyl-D-gamma-glutamyl-meso-2,6-diaminopimelate -> ADP + H+ + Phosphate + UDP-N-acetylmuramoyl-L-alanyl-D-glutamyl-meso-2,6-diaminopimeloyl-D-alanyl-D-alanine  (cytosol)
   Genes: HAJMIJPP_02929
   MetaNetX MNXR105094

14. Phospho-N-acetylmuramoyl-pentapeptide-transferase (meso-2,6-diaminopimelate), EC 2.7.8.13
   Undecaprenyl phosphate + UDP-N-acetylmuramoyl-L-alanyl-D-glutamyl-meso-2,6-diaminopimeloyl-D-alanyl-D-alanine -> Undecaprenyl-diphospho-N-acetylmuramoyl-L-alanyl-D-glutamyl-meso-2,6-diaminopimeloyl-D-alanyl-D-alanine + UMP  (cytosol)
   Genes: HAJMIJPP_02928
   MetaNetX MNXR102373

15. UDP-N-acetylglucosamine-N-acetylmuramyl-(pentapeptide)pyrophosphoryl-undecaprenol N-acetylglucosamine transferase, EC 2.4.1.227
   UDP-N-acetyl-D-glucosamine + Undecaprenyl-diphospho-N-acetylmuramoyl-L-alanyl-D-glutamyl-meso-2,6-diaminopimeloyl-D-alanyl-D-alanine -> H+ + Undecaprenyl-diphospho-N-acetylmuramoyl-(N-acetylglucosamine)-L-ala-D-glu-meso-2,6-diaminopimeloyl-D-ala-D-ala + UDP  (cytosol)
   Genes: HAJMIJPP_02925
   Rhea 31227, 31228; KEGG R05032, R06174; MetaNetX MNXR139325

16. Fatty-acid-CoA ligase (decanoate transport via vectoral Co-A coupling)
   ATP [cytosol] + CoA [cytosol] + Decanoate (n-C10:0) [periplasm] + H+ [periplasm] -> AMP [cytosol] + Decanoyl-CoA (n-C10:0CoA) [cytosol] + H+ [cytosol] + Diphosphate [cytosol]
   Genes: HAJMIJPP_00668
   MetaNetX MNXR99142

17. Fatty-acid-CoA thioesterase (decanoate), EC 3.1.2.2
   Decanoyl-CoA (n-C10:0CoA) + H2O -> CoA + Decanoate (n-C10:0) + H+  (cytosol)
   Genes: HAJMIJPP_02112
   MetaNetX MNXR99127

18. Fatty-acid-CoA ligase (dodecanoate transport via vectoral Co-A coupling)
   ATP [cytosol] + CoA [cytosol] + Dodecanoate (n-C12:0) [periplasm] + H+ [periplasm] -> AMP [cytosol] + Dodecanoyl-CoA (n-C12:0CoA) [cytosol] + H+ [cytosol] + Diphosphate [cytosol]
   Genes: HAJMIJPP_00668
   MetaNetX MNXR99144

19. Fatty-acid-CoA thioesterase (dodecanoate), EC 3.1.2.2
   Dodecanoyl-CoA (n-C12:0CoA) + H2O -> CoA + Dodecanoate (n-C12:0) + H+  (cytosol)
   Genes: HAJMIJPP_02112
   MetaNetX MNXR99128

20. Fatty-acid-CoA ligase (tetradecanoate transport via vectoral Co-A coupling)
   ATP [cytosol] + CoA [cytosol] + H+ [periplasm] + Tetradecanoate (n-C14:0) [periplasm] -> AMP [cytosol] + H+ [cytosol] + Diphosphate [cytosol] + Tetradecanoyl-CoA (n-C14:0CoA) [cytosol]
   Genes: HAJMIJPP_00668
   MetaNetX MNXR99147

21. Fatty-acid-CoA thioesterase (tetradecanoate), EC 3.1.2.2
   H2O + Tetradecanoyl-CoA (n-C14:0CoA) -> CoA + H+ + Tetradecanoate (n-C14:0)  (cytosol)
   Genes: HAJMIJPP_02112 or HAJMIJPP_03480
   MetaNetX MNXR99129

22. Fatty-acid-CoA ligase (tetradecenoate transport via vectoral Co-A coupling)
   ATP [cytosol] + CoA [cytosol] + H+ [periplasm] + Tetradecenoate (n-C14:1) [periplasm] -> AMP [cytosol] + H+ [cytosol] + Diphosphate [cytosol] + Tetradecenoyl-CoA (n-C14:1CoA) [cytosol]
   Genes: HAJMIJPP_00668
   MetaNetX MNXR99149

23. Fatty-acid-CoA thioesterase (tetradecenoate)
   H2O + Tetradecenoyl-CoA (n-C14:1CoA) -> CoA + H+ + Tetradecenoate (n-C14:1)  (cytosol)
   Genes: HAJMIJPP_02112
   MetaNetX MNXR99130

24. Fatty-acid-CoA ligase (hexadecanoate transport via vectoral Co-A coupling)
   ATP [cytosol] + CoA [cytosol] + H+ [periplasm] + Hexadecanoate (n-C16:0) [periplasm] -> AMP [cytosol] + H+ [cytosol] + Palmitoyl-CoA (n-C16:0CoA) [cytosol] + Diphosphate [cytosol]
   Genes: HAJMIJPP_00668
   Rhea 51716, 51717; MetaNetX MNXR99155

25. Fatty-acid-CoA thioesterase (hexadecanoate), EC 3.1.2.2, 3.1.2.22
   H2O + Palmitoyl-CoA (n-C16:0CoA) -> CoA + H+ + Hexadecanoate (n-C16:0)  (cytosol)
   Genes: HAJMIJPP_02112 or HAJMIJPP_03480
   Rhea 16645, 16646; KEGG R01274; MetaNetX MNXR99131

26. Fatty-acid-CoA ligase (hexadecenoate transport via vectoral Co-A coupling)
   ATP [cytosol] + CoA [cytosol] + H+ [periplasm] + Hexadecenoate (n-C16:1) [periplasm] -> AMP [cytosol] + H+ [cytosol] + Hexadecenoyl-CoA (n-C16:1CoA) [cytosol] + Diphosphate [cytosol]
   Genes: HAJMIJPP_00668
   MetaNetX MNXR99158

27. Fatty-acid-CoA thioesterase (hexadecenoate)
   H2O + Hexadecenoyl-CoA (n-C16:1CoA) -> CoA + H+ + Hexadecenoate (n-C16:1)  (cytosol)
   Genes: HAJMIJPP_02112 or HAJMIJPP_03480
   MetaNetX MNXR99132

28. Fatty-acid-CoA ligase (octadecanoate transport via vectoral Co-A coupling)
   ATP [cytosol] + CoA [cytosol] + H+ [periplasm] + Octadecanoate (n-C18:0) [periplasm] -> AMP [cytosol] + H+ [cytosol] + Diphosphate [cytosol] + Stearoyl-CoA (n-C18:0CoA) [cytosol]
   Genes: HAJMIJPP_00668
   Rhea 51720, 51721; MetaNetX MNXR99167

29. Fatty-acid-CoA thioesterase (octadecanoate), EC 3.1.2.2
   H2O + Stearoyl-CoA (n-C18:0CoA) -> CoA + H+ + Octadecanoate (n-C18:0)  (cytosol)
   Genes: HAJMIJPP_02112
   Rhea 30139, 30140; KEGG R08174; MetaNetX MNXR99133

30. Fatty-acid-CoA ligase (octadecenoate transport via vectoral Co-A coupling)
   ATP [cytosol] + CoA [cytosol] + H+ [periplasm] + Octadecenoate (n-C18:1) [periplasm] -> AMP [cytosol] + H+ [cytosol] + Octadecenoyl-CoA (n-C18:1CoA) [cytosol] + Diphosphate [cytosol]
   Genes: HAJMIJPP_00668
   MetaNetX MNXR99173

31. Fatty-acid-CoA thioesterase (octadecenoate)
   H2O + Octadecenoyl-CoA (n-C18:1CoA) -> CoA + H+ + Octadecenoate (n-C18:1)  (cytosol)
   Genes: HAJMIJPP_02112
   MetaNetX MNXR99134

32. Fatty-acid-CoA ligase (hexanoate transport via vectoral Co-A coupling)
   ATP [cytosol] + CoA [cytosol] + H+ [periplasm] + Hexanoate (n-C6:0) [periplasm] -> AMP [cytosol] + H+ [cytosol] + Hexanoyl-CoA (n-C6:0CoA) [cytosol] + Diphosphate [cytosol]
   Genes: HAJMIJPP_00668
   MetaNetX MNXR99204

33. Fatty-acid-CoA thioesterase (hexanoate)
   H2O + Hexanoyl-CoA (n-C6:0CoA) -> CoA + H+ + Hexanoate (n-C6:0)  (cytosol)
   Genes: HAJMIJPP_02112
   MetaNetX MNXR99139

34. Fatty-acid-CoA ligase (octanoate transport via vectoral Co-A coupling)
   ATP [cytosol] + CoA [cytosol] + H+ [periplasm] + Octanoate (n-C8:0) [periplasm] -> AMP [cytosol] + H+ [cytosol] + Octanoyl-CoA (n-C8:0CoA) [cytosol] + Diphosphate [cytosol]
   Genes: HAJMIJPP_00668
   Rhea 51824, 51825; MetaNetX MNXR99206

35. Fatty-acid-CoA thioesterase (octanoate)
   H2O + Octanoyl-CoA (n-C8:0CoA) -> CoA + H+ + Octanoate (n-C8:0)  (cytosol)
   Genes: HAJMIJPP_02112
   Rhea 30143, 30144; MetaNetX MNXR99140

36. Glucosamine-1-phosphate N-acetyltransferase, EC 2.3.1.157, 2.3.1.4
   Acetyl-CoA + D-Glucosamine 1-phosphate -> N-Acetyl-D-glucosamine 1-phosphate + CoA + H+  (cytosol)
   Genes: HAJMIJPP_00272 or HAJMIJPP_02605 or HAJMIJPP_04183
   MetaNetX MNXR99841

37. UDP-N-acetylglucosamine diphosphorylase, EC 2.7.7.23
   N-Acetyl-D-glucosamine 1-phosphate + H+ + UTP -> Diphosphate + UDP-N-acetyl-D-glucosamine  (cytosol)
   Genes: HAJMIJPP_00272 or HAJMIJPP_02605 or HAJMIJPP_04183
   MetaNetX MNXR105033

38. UDP-N-acetylglucosamine 1-carboxyvinyltransferase, EC 2.5.1.7
   Phosphoenolpyruvate + UDP-N-acetyl-D-glucosamine -> Phosphate + UDP-N-acetyl-3-O-(1-carboxyvinyl)-D-glucosamine  (cytosol)
   Genes: HAJMIJPP_04098
   Rhea 18681, 18682; KEGG R00660; MetaNetX MNXR105032

39. UDP-N-acetylenolpyruvoylglucosamine reductase, EC 1.3.1.98
   H+ + NADPH + UDP-N-acetyl-3-O-(1-carboxyvinyl)-D-glucosamine -> NADP+ + UDP-N-acetylmuramate  (cytosol)
   Genes: HAJMIJPP_03264
   Rhea 12248, 12249; KEGG R03192; MetaNetX MNXR141027

40. UDP-N-acetylmuramoyl-L-alanine synthetase, EC 6.3.2.8
   L-Alanine + ATP + UDP-N-acetylmuramate -> ADP + H+ + Phosphate + UDP-N-acetylmuramoyl-L-alanine  (cytosol)
   Genes: HAJMIJPP_02924
   Rhea 23372, 23373; KEGG R03193; MetaNetX MNXR141024

41. UDP-N-acetylmuramoyl-L-alanyl-D-glutamate synthetase, EC 6.3.2.9
   ATP + D-Glutamate + UDP-N-acetylmuramoyl-L-alanine -> ADP + H+ + Phosphate + UDP-N-acetylmuramoyl-L-alanyl-D-glutamate  (cytosol)
   Genes: HAJMIJPP_02927
   Rhea 16429, 16430; KEGG R02783; MetaNetX MNXR105038

42. UDP-N-acetylmuramoyl-L-alanyl-D-glutamyl-meso-2,6-diaminopimelate synthetase, EC 6.3.2.13
   Meso-2,6-Diaminoheptanedioate + ATP + UDP-N-acetylmuramoyl-L-alanyl-D-glutamate -> ADP + H+ + Phosphate + UDP-N-acetylmuramoyl-L-alanyl-D-gamma-glutamyl-meso-2,6-diaminopimelate  (cytosol)
   Genes: HAJMIJPP_02930
   MetaNetX MNXR105013

43. UTP-glucose-1-phosphate uridylyltransferase (irreversible), EC 2.7.7.64, 2.7.7.9
   D-Glucose 1-phosphate + H+ + UTP -> Diphosphate + UDPglucose  (cytosol)
   Genes: HAJMIJPP_03463 or (HAJMIJPP_00265 and HAJMIJPP_03463)
   Rhea 19889, 19890; KEGG R00289; MetaNetX MNXR143121

44. Glutamine-fructose-6-phosphate transaminase, EC 2.6.1.16
   D-Fructose 6-phosphate + L-Glutamine -> D-Glucosamine 6-phosphate + L-Glutamate  (cytosol)
   Genes: HAJMIJPP_02606
   MetaNetX MNXR100107

45. Phosphoglucosamine mutase, EC 5.4.2.10
   D-Glucosamine 1-phosphate <-> D-Glucosamine 6-phosphate  (cytosol)
   Genes: HAJMIJPP_04114
   Rhea 23424, 23425; KEGG R02060; MetaNetX MNXR102526

46. Glutamate racemase, EC 5.1.1.3
   D-Glutamate <-> L-Glutamate  (cytosol)
   Genes: HAJMIJPP_04479
   Rhea 12813, 12814; KEGG R00260; MetaNetX MNXR100288

47. Myo-inositol 1-phosphatase, EC 3.1.3.25
   H2O + 1D-myo-Inositol 1-phosphate -> Myo-Inositol + Phosphate  (cytosol)
   Genes: HAJMIJPP_03703
   Rhea 27670, 27671; KEGG R01185; MetaNetX MNXR101570

48. Undecaprenyl-diphosphatase
   H2O + Undecaprenyl diphosphate -> H+ + Phosphate + Undecaprenyl phosphate  (cytosol)
   Genes: HAJMIJPP_01018 or HAJMIJPP_01756 or HAJMIJPP_03550
   Rhea 17069, 17070; MetaNetX MNXR105042

49. Undecaprenyl phosphate transport (external to cytoplasm)
   Undecaprenyl phosphate [extracellular space] -> Undecaprenyl phosphate [cytosol]
   MetaNetX MNXR105045

50. GDP-mannose mannosyl hydrolase
   GDP-D-mannose + H2O -> GDP + H+ + D-Mannose  (cytosol)
   Genes: HAJMIJPP_00255
   Rhea 28102, 28103; MetaNetX MNXR100091

51. GDP-mannose phyrophosphatase, EC 3.6.1.-, 3.6.1.21
   GDP-D-mannose + H2O -> GMP + 2 H+ + D-Mannose 1-phosphate  (cytosol)
   Genes: HAJMIJPP_03788
   Rhea 27978, 27979; KEGG R00881; MetaNetX MNXR100092

52. Mannose-1-phosphate guanylyltransferase (GDP), EC 2.7.7.22
   GDP + H+ + D-Mannose 1-phosphate -> GDP-D-mannose + Phosphate  (cytosol)
   Genes: HAJMIJPP_00257 or HAJMIJPP_00272
   Rhea 12905, 12906; KEGG R00883; MetaNetX MNXR101376

Genes: HAJMIJPP_00889, HAJMIJPP_02839, HAJMIJPP_03327, HAJMIJPP_03889, HAJMIJPP_01955, HAJMIJPP_02189, HAJMIJPP_02922, HAJMIJPP_02923, HAJMIJPP_03562, HAJMIJPP_02163, HAJMIJPP_02112, HAJMIJPP_03480, HAJMIJPP_00668, HAJMIJPP_00272, HAJMIJPP_02605, HAJMIJPP_04183, HAJMIJPP_03463, HAJMIJPP_00265, HAJMIJPP_00255, HAJMIJPP_03788, HAJMIJPP_02606, HAJMIJPP_04479, HAJMIJPP_00257, HAJMIJPP_03703, HAJMIJPP_02928, HAJMIJPP_04114, HAJMIJPP_02930, HAJMIJPP_04098, HAJMIJPP_02925, HAJMIJPP_02927, HAJMIJPP_02924, HAJMIJPP_03264, HAJMIJPP_01018, HAJMIJPP_01756, HAJMIJPP_03550, HAJMIJPP_02929